L-isoleucine biosynthesis V in an organism or community that the file does not name
Subsystem of GCA_000011065.1 (dienerlab/2026_strain_course), a genome-scale metabolic model of an organism or community that the file does not name. It holds 6 reactions and 2 genes.

reaction | equation | compartment | EC | gene rule | PMID
rxn00175_c0: Acetate:CoA ligase (AMP-forming) | ATP + CoA + Acetate => H+ + AMP + PPi + Acetyl-CoA | cytosol | 6.2.1.1 | AE015928_1_3855 | -
rxn00226_c0: ATP:acetate adenylyltransferase | ATP + Acetate => PPi + Acetyl adenylate | cytosol | 6.2.1.1 | AE015928_1_3855 | -
rxn00176_c0: acetyl adenylate:CoA acetyltransferase | CoA + Acetyl adenylate => H+ + AMP + Acetyl-CoA | cytosol | 6.2.1.1 | AE015928_1_3855 | -
rxn00806_c0: L-Leucine:2-oxoglutarate aminotransferase | 2-Oxoglutarate + L-Leucine <=> L-Glutamate + 4MOP | cytosol | 2.6.1.42 | AE015928_1_3994 | -
rxn00903_c0: L-Valine:2-oxoglutarate aminotransferase | 2-Oxoglutarate + L-Valine <=> L-Glutamate + 3-Methyl-2-oxobutanoate | cytosol | 2.6.1.42 | AE015928_1_3994 | -
rxn01575_c0: L-Isoleucine:2-oxoglutarate aminotransferase | 2-Oxoglutarate + L-Isoleucine <=> L-Glutamate + 3MOP | cytosol | 2.6.1.42 | AE015928_1_3994 | -